856.21 (emmamglass/PATHGENN): Folate biosynthesis
Organism: Fusobacterium varium
11 reactions and 13 genes.
The model file names no subsystems; reactions are grouped by the subsystem or pathway that their identifiers have in BiGG, VMH, KEGG or MetaCyc, so a group may be only a fragment of its pathway.
Gene identifiers with a prefix, such as fva:FV113G1_14010, appear to be sequence matches in KEGG and can belong to other species.

1. Molybdenum Cofactor Biosynthesis Protein 1 (rxn24829_c), EC 4.1.99.18
   H2O + GTP => 8-amino-2,12,12-trihydroxy-4,4a,5a,6,9,10,11,11a,12,12a-decahydro-[1,3,2]dioxaphosphinino[4',5':5,6]pyrano[3,2-g]pteridine 2-oxide + PPi + H+  (cytosol)
   Genes: fva:FV113G1_14010 or swp:swp_5009 or mfun:GXM21_01325 or mtuh:I917_06110 or hcv:FTV88_2809

2. Gtp 8,9-Hydrolase (rxn00302_c), EC 3.5.4.16
   H2O + GTP => Formamidopyrimidine nucleoside triphosphate + H+  (cytosol)
   Genes: ful:C4N20_06915 or fva:FV113G1_28610 or ful:C4N20_09500

3. Formamidopyrimidine Nucleoside Triphosphate Amidohydrolase (rxn03419_c), EC 3.5.4.16
   H2O + Formamidopyrimidine nucleoside triphosphate <=> 2,5-Diaminopyrimidine nucleoside triphosphate + Formate + H+  (cytosol)
   Genes: ful:C4N20_06915 or fva:FV113G1_28610 or ful:C4N20_09500

4. 2,5-Diaminopyrimidine Nucleoside Triphosphate Mutase (rxn03421_c), EC 3.5.4.16
   2,5-Diaminopyrimidine nucleoside triphosphate <=> 2,5-Diamino-6-(5'-triphosphoryl-3',4'-trihydroxy-2'-oxopentyl)- amino-4-oxopyrimidine  (cytosol)
   Genes: ful:C4N20_06915 or fva:FV113G1_28610 or ful:C4N20_09500

5. 2-Amino-4-Hydroxy-6-(Erythro-1,2,3-Trihydroxypropyl) Dihydropteridine Triphosphate Hydrolase (rxn03174_c), EC 3.5.4.16
   2,5-Diamino-6-(5'-triphosphoryl-3',4'-trihydroxy-2'-oxopentyl)- amino-4-oxopyrimidine => 7,8-Dihydroneopterin 3'-triphosphate + H2O  (cytosol)
   Genes: ful:C4N20_06915 or fva:FV113G1_28610 or ful:C4N20_09500

6. 2-Amino-4-Hydroxy-6-(Erythro-1,2,3-Trihydroxypropyl) Dihydropteridine Triphosphate Phosphohydrolase (Alkaline Optimum) (rxn03167_c), EC 3.1.3.1
   3 H2O + 7,8-Dihydroneopterin 3'-triphosphate => 3 Phosphate + 2 H+ + Dihydroneopterin  (cytosol)
   Genes: fva:FV113G1_35080

7. Dihydroneopterin Aldolase (rxn30368_c), EC 4.1.2.25
   Dihydroneopterin <=> Glycolaldehyde + 6-hydroxymethyl dihydropterin  (cytosol)
   Genes: ful:C4N20_09505

8. 2-amino-4-hydroxy-6-hydroxymethyldihydropteridine diphosphokinase (rxn30396_c), EC 2.7.6.3
   6-hydroxymethyl dihydropterin + ATP <=> 2-Amino-4-hydroxy-6-hydroxymethyl-7-8-dihydropteridinediphosphate + AMP + 2 H+  (cytosol)
   Genes: ful:C4N20_09505

9. (2-amino-4-hydroxy-7,8-dihydropteridin-6-yl)methyl-diphosphate:4-aminobenzoate 2-amino-4-hydroxydihydropteridine-6-methenyltransferase (rxn30380_c), EC 2.5.1.15
   ABEE + 2-Amino-4-hydroxy-6-hydroxymethyl-7-8-dihydropteridinediphosphate => PPi + Dihydropteroate  (cytosol)
   Genes: fva:FV113G1_28510

10. 7,8-dihydrofolate synthetase (rxn19488_c), EC 6.3.2.12, 6.3.2.17
   Dihydropteroate + ATP + L-Glutamate => ADP + Phosphate + H+ + Dihydrofolate  (cytosol)
   Genes: fva:FV113G1_14150 or aoc:Aocu_06810

11. 2-Amino-4-hydroxy-6-hydroxymethyl-7,8-dihydropteridine:4- (rxn30369_c), EC 2.5.1.15
   ABEE + 6-hydroxymethyl dihydropterin <=> H2O + Dihydropteroate  (cytosol)
   Genes: fva:FV113G1_28510

Genes: fva:FV113G1_14010, swp:swp_5009, mfun:GXM21_01325, mtuh:I917_06110, hcv:FTV88_2809, fva:FV113G1_14150, aoc:Aocu_06810, ful:C4N20_09505, ful:C4N20_06915, fva:FV113G1_28610, ful:C4N20_09500, fva:FV113G1_28510, fva:FV113G1_35080